One subsystem of Ylipolytica (BioSystemsUM/merlinv4_paper), a genome-scale metabolic model of Yarrowia lipolytica CLIB122: 3 reactions and 8 genes.

reaction | equation | compartment | EC | gene rule | PMID
Dodecanoate hydroxylase | H + Nicotinamide adenine dinucleotide phosphate reduced + O2 + Dodecanoate n C120 => H2O + NADP+ + omega-hydroxy-dodecanoate | cytoplasm | - | YALI0E25982g and YALI0F01320g and YALI0D04422g | -
Fatty alcohol oxidase (dodecanoate) | O2 + omega-hydroxy-dodecanoate => Hydrogen_peroxide + omega-oxo-dodecanoate | cytoplasm | - | YALI0B14014g | -
Aldehyde dehydrogenase (hydroxy-dodecanoate) | H2O + NAD+ + omega-oxo-dodecanoate => H + Nicotinamide adenine dinucleotide reduced + Dodecanedioate | cytoplasm | - | YALI0B01298g and YALI0E15400g and YALI0A17875g and YALI0F23793g | -

Genes: YALI0B01298g, YALI0E15400g, YALI0A17875g, YALI0F23793g, YALI0B14014g, YALI0E25982g, YALI0F01320g, YALI0D04422g

Subsystem: Dicarboxylic acid biosynthesis (C12DCA)